iPAE1146_1 (CMMrB/MetabolicNetworkCCBH4851), a genome-scale metabolic model of Pseudomonas aeruginosa PAO1: subsystems with one or two reactions

- NAD + 2 H2O + Glucurone <-> NADH + 3 H+ + D-Glucarate in the cytoplasm. D-Glucuronolactone:NAD+ oxidoreductase (EC 1.2.1.3), encoded by (exaC) or (PA5312) or (PA1027) or (PA4899).
Subsystem: Ascorbate and aldarate metabolism

- NADH + H+ + O2 + Benzoate -> NAD + cis-1,2-dihydroxybenzoate in the cytoplasm. Benzoate dioxygenase (complex) (EC 1.14.12.10), encoded by xylX and xylY and xylZ.
Subsystem: Benzoate degradation via CoA ligation

- NAD + 2-Deoxy-D-gluconate <-> NADH + H+ + 3-Dehydro-2-deoxy-D-gluconate in the cytoplasm. 2-deoxy-D-gluconate 3-dehydrogenase (EC 1.1.1.125), encoded by atuG or PA4098 or PA4079 or rhlG.
- ATP + D-Lyxulose <-> ADP + D-Xylulose5-phosphate in the cytoplasm. xylulokinase (EC 2.7.1.17), encoded by PA3024 or mtlY.
Subsystem: Pentose and glucuronate interconversions

- NAD + H2O + Formaldehyde -> NADH + 2 H+ + Formate in the cytoplasm. aldehyde dehydrogenase (formaldehyde, NAD) (EC 1.2.1.46), encoded by fdhA.
Subsystem: Methane metabolism

- Pyruvate + Ciliatine <-> L-Alanine + Phosphonoacetaldehyde in the cytoplasm. (2-Aminoethyl)phosphonate:pyruvate aminotransferase (EC 2.6.1.37), encoded by phnW.
- H2O + Phosphonoacetaldehyde -> Phosphate + Acetaldehyde in the cytoplasm. 2-phosphonoacetaldehyde hydrolase (EC 3.11.1.1), encoded by phnX.
Subsystem: Phosphonate and phosphinate metabolism

- H2O + 5-Amino-6--5-phosphoribitylaminouracil -> H+ + Phosphate + 4--1-D-Ribitylamino-5-aminouracil in the cytoplasm. pyrimidine phosphatase (EC 3.1.3.-, 3.1.3.104), encoded by aceK.
Subsystem: Riboflavin metabolism (Gene added by Marcio Argollo, May 18th 2009)

- H2O + ATP + Selenide <-> 2 H+ + Phosphate + AMP + Selenophosphate in the cytoplasm. Selenophosphate synthase (EC 2.7.9.3), encoded by selD.
Subsystem: Selenoamino acid metabolism

- H2O + CELB -> 2 D-Glucose in the cytoplasm. beta-D-Glucoside glucohydrolase (EC 3.2.1.21, 3.2.1.74), encoded by bglX.
Subsystem: Carbohydrate Metabolism

- Isopentenyldiphosphate + all trans Decaprenyl diphosphate -> PPi + Bactoprenyl diphosphate in the cytoplasm. undecaprenyl-diphosphate synthase (EC 2.5.1.-, 2.5.1.31), encoded by uppS.
Subsystem: Terpenoid backbone biosynthesis

- H2O + Penam -> H+ + Penicilloic acid in the cytoplasm. beta-lactamase (EC 3.5.2.6), encoded by ampC.
Subsystem: Penicillin and cephalosporin biosynthesis

- H+ + Benzoylformate -> CO2 + Benzaldehyde in the cytoplasm. benzoylformate decarboxylase (EC 4.1.1.7), encoded by mdlC.
Subsystem: Aminobenzoate degradation

- Glucose-1-phosphate + TTP <-> PPi + dTDPglucose in the cytoplasm. glucose-1-phosphate thymidylyltransferase (EC 2.7.7.24, 2.7.7.33), encoded by rmlA.
Subsystem: Metabolism of terpenoids and polyketides

- Glycine <-> 4 H+ + CO2 + HCN in the cytoplasm. hydrogen cyanide synthase (EC 1.4.99.5), encoded by hcnA and hcnB and hcnC.
Subsystem: Cyanoamino acid metabolism